Inositol phosphate metabolism in Streptococcus agalactiae CCUG 44074
Subsystem of AGORA2 Streptococcus agalactiae CCUG 44074, a genome-scale metabolic model of Streptococcus agalactiae CCUG 44074, version 2.01. It holds 6 reactions and 5 genes.

- ATP + myo-inositol 1,3,4,6-tetrakisphosphate(8-) => ADP + H+ + myo-inositol 1,3,4,5,6-pentakisphosphate(10-) in the cytosol. ATP:1D-Myo-Inositol-1, 3, 4, 6-Tetrakisphosphate 5-Phosphotransferase (EC 2.7.1.140), encoded by SAG0069_RS111885 or WP_000604238.1. Rhea 12720; KEGG R03478.
- H2O + myo-inositol hexakisphosphate(12-) <=> myo-inositol 1,3,4,5,6-pentakisphosphate(10-) + phosphate in the cytosol. myo-Inositol-hexakisphosphate 6-phosphohydrolase, encoded by SAG0069_RS115885.
- H2O + 1D-myo-inositol 1-phosphate(2-) => myo-inositol + phosphate in the cytosol. Myo-Inositol 1-Phosphatase (EC 3.1.3.25), encoded by SAG0069_RS117345. Rhea 27673; KEGG R01185; MetaNetX MNXR101570.
- H2O + 1D-myo-inositol 3-phosphate(2-) => myo-inositol + phosphate in the cytosol. Myo-Inositol 3-Phosphatase (EC 3.1.3.25), encoded by SAG0069_RS117345. Rhea 30742; KEGG R01187; MetaNetX MNXR101574.
- H2O + 1D-myo-inositol 4-phosphate(2-) => myo-inositol + phosphate in the cytosol. Myo-Inositol 4-Phosphatase (EC 3.1.3.25), encoded by SAG0069_RS117345. Rhea 30738; KEGG R01186; MetaNetX MNXR101579.
- ATP + 1-phosphatidyl-1D-myo-inositol 4-phosphate(3-) <=> ADP + H+ + phosphatidylinositol 4,5-bisphosphate in the cytosol. ATP:1-phosphatidyl-1D-myo-inositol-4-phosphate 5-phosphotransferase, encoded by QOR44_RS03075 [WP_001127193.1].

Genes: SAG0069_RS111885, WP_000604238.1, SAG0069_RS117345, SAG0069_RS115885, QOR44_RS03075